Vitamins and Cofactor Biosynthesis in an organism or community that the file does not name
Subsystem of 1362_or_mb1_mdr_rdr_dp_mb2_lib_bz_fix (JorgeAEP/JorgeEspejel_MasterThesis), a genome-scale metabolic model of an organism or community that the file does not name. It holds 6 reactions and 4 genes.
The model file names no subsystems; reactions are grouped by the subsystem or pathway that their identifiers have in BiGG, VMH, KEGG or MetaCyc, so a group may be only a fragment of its pathway.

1. Acyl Carrier Protein Synthase, EC 3.6.1.-
   CoA + H2O → 2 H+ + Pantetheine 4'-phosphate + Adenosine 3',5'-bisphosphate  (cytosol)
   Genes: EBJKAJ_03879

2. Adenosylcobinamide-phosphate synthase, EC 6.3.1.10
   Adenosyl-cobyric acid + 1-Aminopropan-2-ol + ATP → Adenosyl cobinamide + ADP + H+ + Phosphate  (cytosol)
   Genes: EBJKAJ_00717

3. Hydroxymethylpyrimidine kinase (CTP)
   4-Amino-5-hydroxymethyl-2-methylpyrimidine + CTP → 4-Amino-2-methyl-5-phosphomethylpyrimidine + CDP + H+  (cytosol)
   Genes: EBJKAJ_02914

4. Hydroxymethylpyrimidine kinase (UTP)
   4-Amino-5-hydroxymethyl-2-methylpyrimidine + UTP → 4-Amino-2-methyl-5-phosphomethylpyrimidine + H+ + UDP  (cytosol)
   Genes: EBJKAJ_02914

5. Hydroxymethylpyrimidine kinase (GTP)
   4-Amino-5-hydroxymethyl-2-methylpyrimidine + GTP → 4-Amino-2-methyl-5-phosphomethylpyrimidine + GDP + H+  (cytosol)
   Genes: EBJKAJ_02914

6. Phosphopantothenate-cysteine ligase, EC 6.3.2.5
   D-4'-Phosphopantothenate + CTP + L-Cysteine → N-((R)-4-Phosphopantothenoyl)-L-cysteine + CDP + H+ + Phosphate  (cytosol)
   Genes: EBJKAJ_01004

Genes: EBJKAJ_03879, EBJKAJ_00717, EBJKAJ_02914, EBJKAJ_01004